BC07_35 (blhansen/GEM_method_review): Citric Acid Cycle
Organism: an organism or community that the file does not name
6 reactions and 10 genes.
The model file names no subsystems; reactions are grouped by the subsystem or pathway that their identifiers have in BiGG, VMH, KEGG or MetaCyc, so a group may be only a fragment of its pathway.

1. 2-oxoglutarate dehydrogenase (AKGDm), EC 1.2.1.52, 1.2.4.2, 1.8.1.4
   2-oxoglutarate(2-) + coenzyme A(4-) + NAD(1-) -> CO2 + NADH(2-) + succinyl-CoA(5-)  (mitochondrion)
   Genes: HGNC:21350 and HGNC:2898 and HGNC:2911 and HGNC:8124

2. malate dehydrogenase, mitochondrial (MDHm), EC 1.1.1.299, 1.1.1.37
   (S)-malate(2-) + NAD(1-) <-> H+ + NADH(2-) + oxaloacetate(2-)  (mitochondrion)
   Genes: HGNC:6970 or HGNC:6971

3. Succinate--CoA ligase (GDP-forming) (SUCOAS1m), EC 6.2.1.4
   coenzyme A(4-) + GTP(4-) + succinate(2-) <-> GDP(3-) + phosphate + succinyl-CoA(5-)  (mitochondrion)
   Genes: HGNC:11449 and HGNC:11450

4. Succinate--CoA ligase (ADP-forming) (SUCOASm), EC 6.2.1.5
   ATP(4-) + coenzyme A(4-) + succinate(2-) <-> ADP(3-) + phosphate + succinyl-CoA(5-)  (mitochondrion)
   Genes: HGNC:11448 and HGNC:11449

5. Citrate lyase (CITL), EC 4.1.3.6
   citrate(3-) -> acetate + oxaloacetate(2-)  (cytoplasm)

6. malate dehydrogenase (MDH), EC 1.1.1.299, 1.1.1.37
   (S)-malate(2-) + NAD(1-) <-> H+ + NADH(2-) + oxaloacetate(2-)  (cytoplasm)
   Genes: HGNC:17836 or HGNC:6970